# Cardiolipin Biosynthesis CL(13:0/i-13:0/14:0/17:0) (SMP0624275)

Organism: Rattus norvegicus
Category: Metabolite Pathway / Metabolic
Propagated by homology from SMP0196983

## Summary
Cardiolipin (CL) is an important component of the inner mitochondrial membrane where it constitutes about 20% of the total lipid composition. It is essential for the optimal function of numerous enzymes that are involved in mitochondrial energy metabolism (Wikipedia). Cardiolipin biosynthesis occurs mainly in the mitochondria, but there also exists an alternative synthesis route for CDP-diacylglycerol that takes place in the endoplasmic reticulum. This second route may supplement this pathway. All membrane-localized enzymes are coloured dark green in the image. First, dihydroxyacetone phosphate (or glycerone phosphate) from glycolysis is used by the cytosolic enzyme glycerol-3-phosphate dehydrogenase [NAD(+)] to synthesize sn-glycerol 3-phosphate. Second, the mitochondrial outer membrane enzyme glycerol-3-phosphate acyltransferase esterifies an acyl-group to the sn-1 position of sn-glycerol 3-phosphate to form 1-acyl-sn-glycerol 3-phosphate (lysophosphatidic acid or LPA). Third, the enzyme 1-acyl-sn-glycerol-3-phosphate acyltransferase converts LPA into phosphatidic acid (PA or 1,2-diacyl-sn-glycerol 3-phosphate) by esterifying an acyl-group to the sn-2 position of the glycerol backbone. PA is then transferred to the inner mitochondrial membrane to continue cardiolipin synthesis. Fourth, magnesium-dependent phosphatidate cytidylyltransferase catalyzes the conversion of PA into CDP-diacylglycerol. Fifth, CDP-diacylglycerol--glycerol-3-phosphate 3-phosphatidyltransferase synthesizes phosphatidylglycerophosphate (PGP). Sixth, phosphatidylglycerophosphatase and protein-tyrosine phosphatase dephosphorylates PGP to form phosphatidylglycerol (PG). Last, cardiolipin synthase catalyzes the synthesis of cardiolipin by transferring a phosphatidyl group from a second CDP-diacylglycerol to PG. It requires a divalent metal cation cofactor.

## References
PMID 15057822, PMID 22673903, PMID 15489334, PMID 15632090